Metabolic pathways - Thermus aquaticus (part 2 of 6)
KEGG pathway taq01100
Organism: Thermus aquaticus (Prokaryotes > Bacteria > Deinococcota > Thermus)
The steps and any description are KEGG's general ones. This genome's genes are matched to them by orthology.

[Tryptophan biosynthesis, chorismate => tryptophan (module M00023, complete in this genome)]
5. Indoleglycerol phosphate <=> L-Tryptophan. L-Serine + Indoleglycerol phosphate <=> L-Tryptophan + D-Glyceraldehyde 3-phosphate + H2O (R02722, EC 4.2.1.20). Catalysed by tryptophan synthase alpha chain: TO73_1736; tryptophan synthase beta chain: TO73_1737.

[Glyoxylate cycle (module M00012, complete in this genome)]
1. Acetyl-CoA + Oxaloacetate <=> Citrate. Reaction R00351 (TO73_2002), as in step 1 of module M00009.
2. Citrate <=> cis-Aconitate. Reaction R01325 (TO73_1591), as in step 2 of module M00009.
3. cis-Aconitate <=> Isocitrate. Reaction R01900 (TO73_1591), as in step 2 of module M00009.
4. Isocitrate <=> Glyoxylate. Isocitrate <=> Succinate + Glyoxylate (R00479, EC 4.1.3.1). Catalysed by isocitrate/methylisocitrate lyase: TO73_0295.
5. Acetyl-CoA + Glyoxylate <=> (S)-Malate. (S)-Malate + CoA <=> Acetyl-CoA + H2O + Glyoxylate (R00472, EC 2.3.3.9). Catalysed by malate synthase: TO73_0627.
6. (S)-Malate <=> Oxaloacetate. Reaction R00342 (TO73_1768), as in step 10 of module M00009.

[Threonine biosynthesis, aspartate => homoserine => threonine (module M00018, complete in this genome)]
1. L-Aspartate <=> 4-Phospho-L-aspartate. ATP + L-Aspartate <=> ADP + 4-Phospho-L-aspartate (R00480, EC 2.7.2.4). Catalysed by aspartate kinase: TO73_1769.
2. 4-Phospho-L-aspartate <=> L-Aspartate 4-semialdehyde. L-Aspartate 4-semialdehyde + Orthophosphate + NADP+ <=> 4-Phospho-L-aspartate + NADPH + H+ (R02291, EC 1.2.1.11). Catalysed by aspartate-semialdehyde dehydrogenase: TO73_1359.
3. L-Aspartate 4-semialdehyde <=> L-Homoserine. L-Homoserine + NAD+ <=> L-Aspartate 4-semialdehyde + NADH + H+ (R01773, EC 1.1.1.3). Catalysed by homoserine dehydrogenase: TO73_1847. Alternatively: L-Homoserine + NADP+ <=> L-Aspartate 4-semialdehyde + NADPH + H+ (R01775, EC 1.1.1.3). Catalysed by homoserine dehydrogenase: TO73_1847.
4. L-Homoserine <=> O-Phospho-L-homoserine. ATP + L-Homoserine <=> ADP + O-Phospho-L-homoserine (R01771, EC 2.7.1.39). Catalysed by homoserine kinase: TO73_0538.
5. O-Phospho-L-homoserine <=> L-Threonine. O-Phospho-L-homoserine + H2O <=> L-Threonine + Orthophosphate (R01466, EC 4.2.3.1). Catalysed by threonine synthase: TO73_1845.

[Lycopene biosynthesis, geranylgeranyl-PP => lycopene (module M00097, complete in this genome)]
1. Geranylgeranyl diphosphate <=> Prephytoene diphosphate. 2 Geranylgeranyl diphosphate <=> Diphosphate + Prephytoene diphosphate (R02065, EC 2.5.1.32). Catalysed by 15-cis-phytoene synthase: TO73_1248.
2. Prephytoene diphosphate <=> 15-cis-Phytoene. Prephytoene diphosphate <=> Diphosphate + 15-cis-Phytoene (R04218, EC 2.5.1.32). Catalysed by 15-cis-phytoene synthase: TO73_1248.
3. 15-cis-Phytoene <=> 15,9'-dicis-Phytofluene. Reaction R09653. No gene is listed for this step.
4. 15,9'-dicis-Phytofluene <=> 9,15,9'-tricis-zeta-Carotene. Reaction R09654. No gene is listed for this step.
5. 9,15,9'-tricis-zeta-Carotene <=> 9,9'-dicis-zeta-Carotene. Reaction R09655. No gene is listed for this step.
6. 9,9'-dicis-zeta-Carotene <=> 7,9,9'-tricis-Neurosporene. Reaction R09656. No gene is listed for this step.
7. 7,9,9'-tricis-Neurosporene <=> 7,9,7',9'-tetracis-Lycopene. Reaction R09658. No gene is listed for this step.
8. 7,9,7',9'-tetracis-Lycopene <=> Lycopene. Reaction R07512. No gene is listed for this step.
9. From the product of step 2: 15-cis-Phytoene <=> all-trans-Phytofluene. 15-cis-Phytoene + Acceptor <=> all-trans-Phytofluene + Reduced acceptor (R09692, EC 1.3.99.28, 1.3.99.29, 1.3.99.31). Catalysed by phytoene desaturase: TO73_1255.
10. all-trans-Phytofluene <=> all-trans-zeta-Carotene. all-trans-Phytofluene + Acceptor <=> all-trans-zeta-Carotene + Reduced acceptor (R04787, EC 1.3.99.28, 1.3.99.29, 1.3.99.31). Catalysed by phytoene desaturase: TO73_1255.
11. all-trans-zeta-Carotene <=> all-trans-Neurosporene. all-trans-zeta-Carotene + Reduced acceptor + Oxygen <=> all-trans-Neurosporene + 2 H2O + Acceptor (R04798, EC 1.3.99.26, 1.3.99.28, 1.3.99.31). Catalysed by phytoene desaturase: TO73_1255.
12. all-trans-Neurosporene <=> Lycopene. all-trans-Neurosporene + Reduced acceptor + Oxygen <=> Lycopene + Acceptor + 2 H2O (R04800, EC 1.3.99.26, 1.3.99.31). Catalysed by phytoene desaturase: TO73_1255.

[Menaquinone biosynthesis, futalosine pathway (module M00930, complete in this genome)]
1. Chorismate <=> 3-[(1-Carboxyvinyl)oxy]benzoate. Chorismate <=> 3-[(1-Carboxyvinyl)oxy]benzoate + H2O (R10666, EC 4.2.1.151). Catalysed by chorismate dehydratase: TO73_1466.
2. 3-[(1-Carboxyvinyl)oxy]benzoate <=> 6-Amino-6-deoxyfutalosine. S-Adenosyl-L-methionine + 3-[(1-Carboxyvinyl)oxy]benzoate + H2O <=> 6-Amino-6-deoxyfutalosine + L-Methionine + HCO3- (R10667, EC 2.5.1.120). Catalysed by aminodeoxyfutalosine synthase: TO73_1465.
3. 6-Amino-6-deoxyfutalosine <=> Futalosine. 6-Amino-6-deoxyfutalosine + H2O <=> Futalosine + Ammonia (R10695, EC 3.5.4.40). Catalysed by aminodeoxyfutalosine deaminase: TO73_1078.
4. Futalosine <=> Dehypoxanthine futalosine. Futalosine + H2O <=> Dehypoxanthine futalosine + Hypoxanthine (R08587, EC 3.2.2.26). Catalysed by futalosine hydrolase: TO73_1348.
5. Dehypoxanthine futalosine <=> Cyclic dehypoxanthine futalosine. Dehypoxanthine futalosine + S-Adenosyl-L-methionine <=> Cyclic dehypoxanthine futalosine + 5'-Deoxyadenosine + L-Methionine (R08588, EC 1.21.98.1). Catalysed by cyclic dehypoxanthinyl futalosine synthase: TO73_1735.
6. Cyclic dehypoxanthine futalosine <=> 1,4-Dihydroxy-6-naphthoate. Cyclic dehypoxanthine futalosine <=> 1,4-Dihydroxy-6-naphthoate + Glycerone (R08589, EC 4.1.99.29). Catalysed by 5,8-dihydroxy-2-naphthoate synthase: TO73_0422.

[Lysine biosynthesis, mediated by LysW, 2-aminoadipate => lysine (module M00031, complete in this genome)]
1. L-2-Aminoadipate <=> LysW-gamma-L-alpha-aminoadipate. L-2-Aminoadipate + alpha-Aminoadipate carrier protein LysW + ATP <=> LysW-gamma-L-alpha-aminoadipate + ADP + Orthophosphate (R09775, EC 6.3.2.43). Catalysed by [lysine-biosynthesis-protein LysW]---L-2-aminoadipate ligase: TO73_0098.
2. LysW-gamma-L-alpha-aminoadipate <=> LysW-gamma-L-alpha-aminoadipyl 6-phosphate. LysW-gamma-L-alpha-aminoadipate + ATP <=> LysW-gamma-L-alpha-aminoadipyl 6-phosphate + ADP (R09776, EC 2.7.2.17). Catalysed by [amino group carrier protein]-L-2-aminoadipate/L-glutamate 6-kinase: TO73_0100.
3. LysW-gamma-L-alpha-aminoadipyl 6-phosphate <=> LysW-gamma-L-alpha-aminoadipate 6-semialdehyde. LysW-gamma-L-alpha-aminoadipyl 6-phosphate + NADPH + H+ <=> LysW-gamma-L-alpha-aminoadipate 6-semialdehyde + NADP+ + Orthophosphate (R09777, EC 1.2.1.103). Catalysed by [amino group carrier protein]-6-phospho-L-2-aminoadipate/5-phospho-L-glutamate reductase: TO73_0099.
4. LysW-gamma-L-alpha-aminoadipate 6-semialdehyde <=> LysW-gamma-L-lysine. LysW-gamma-L-alpha-aminoadipate 6-semialdehyde + L-Glutamate <=> LysW-gamma-L-lysine + 2-Oxoglutarate (R09778, EC 2.6.1.118). Catalysed by [amino-group carrier protein]-gamma-(L-lysyl/L-ornithyl)-L-glutamate aminotransferase: TO73_0260.
5. LysW-gamma-L-lysine <=> L-Lysine. LysW-gamma-L-lysine + H2O <=> L-Lysine + alpha-Aminoadipate carrier protein LysW (R09779, EC 3.5.1.130). Catalysed by [amino group carrier protein]-lysine/ornithine hydrolase: TO73_0259.

[Guanine ribonucleotide biosynthesis, IMP => GDP,GTP (module M00050, complete in this genome)]
1. IMP <=> Xanthosine 5'-phosphate. IMP + NAD+ + H2O <=> Xanthosine 5'-phosphate + NADH + H+ (R01130, EC 1.1.1.205). Catalysed by IMP dehydrogenase: TO73_1961.
2. Xanthosine 5'-phosphate <=> GMP. ATP + Xanthosine 5'-phosphate + Ammonia <=> AMP + Diphosphate + GMP (R01230, EC 6.3.5.2). Catalysed by GMP synthase (glutamine-hydrolysing): TO73_1806. Alternatively: ATP + Xanthosine 5'-phosphate + L-Glutamine + H2O <=> AMP + Diphosphate + GMP + L-Glutamate (R01231, EC 6.3.5.2). Catalysed by GMP synthase (glutamine-hydrolysing): TO73_1806.
3. GMP <=> GDP. ATP + GMP <=> ADP + GDP (R00332, EC 2.7.4.8). Catalysed by guanylate kinase: TO73_0428.
4. GDP <=> GTP. ATP + GDP <=> ADP + GTP (R00330, EC 2.7.4.6). Catalysed by nucleoside-diphosphate kinase: TO73_2170.

[Pyrimidine ribonucleotide biosynthesis, UMP => UDP/UTP,CDP/CTP (module M00052, complete in this genome)]
1. UMP <=> UDP. ATP + UMP <=> ADP + UDP (R00158, EC 2.7.4.22). Catalysed by uridylate kinase: TO73_1682.
2. UDP <=> UTP. ATP + UDP <=> ADP + UTP (R00156, EC 2.7.4.6). Catalysed by nucleoside-diphosphate kinase: TO73_2170.
3. UTP <=> CTP. ATP + UTP + Ammonia <=> ADP + Orthophosphate + CTP (R00571, EC 6.3.4.2). Catalysed by CTP synthase: TO73_0506. Alternatively: ATP + UTP + L-Glutamine + H2O <=> ADP + Orthophosphate + CTP + L-Glutamate (R00573, EC 6.3.4.2). Catalysed by CTP synthase: TO73_0506.
4. CTP <=> CDP. ATP + CDP <=> ADP + CTP (R00570, EC 2.7.4.6). Catalysed by nucleoside-diphosphate kinase: TO73_2170.

[Lysine biosynthesis, 2-oxoglutarate => 2-oxoadipate (module M00433, complete in this genome)]
1. 2-Oxoglutarate + Acetyl-CoA <=> (R)-2-Hydroxybutane-1,2,4-tricarboxylate. Acetyl-CoA + H2O + 2-Oxoglutarate <=> (R)-2-Hydroxybutane-1,2,4-tricarboxylate + CoA (R00271, EC 2.3.3.14). Catalysed by homocitrate synthase: TO73_0091.
2. (R)-2-Hydroxybutane-1,2,4-tricarboxylate <=> (Z)-But-1-ene-1,2,4-tricarboxylate. (R)-2-Hydroxybutane-1,2,4-tricarboxylate <=> (Z)-But-1-ene-1,2,4-tricarboxylate + H2O (R03444, EC 4.2.1.114). Catalysed by methanogen homoaconitase large subunit: TO73_0094; methanogen homoaconitase small subunit: TO73_0095.
3. (Z)-But-1-ene-1,2,4-tricarboxylate <=> Homoisocitrate. Homoisocitrate <=> (Z)-But-1-ene-1,2,4-tricarboxylate + H2O (R04371, EC 4.2.1.114). Catalysed by methanogen homoaconitase large subunit: TO73_0094; methanogen homoaconitase small subunit: TO73_0095.
  Alternative to steps 2-3: (R)-2-Hydroxybutane-1,2,4-tricarboxylate <=> Homoisocitrate (R09720, EC 4.2.1.114). Catalysed by methanogen homoaconitase large subunit: TO73_0094; methanogen homoaconitase small subunit: TO73_0095.
4. Homoisocitrate <=> 2-Oxoadipate. Homoisocitrate + NAD+ <=> 2-Oxoadipate + CO2 + NADH + H+ (R01934, EC 1.1.1.87). Catalysed by homoisocitrate dehydrogenase: TO73_0559.

[NAD biosynthesis, aspartate => quinolinate => NAD (module M00115, complete in this genome)]
1. L-Aspartate <=> Iminoaspartate. L-Aspartate + Oxygen <=> Iminoaspartate + Hydrogen peroxide (R00481, EC 1.4.3.16). Catalysed by L-aspartate oxidase: TO73_1019.
2. Iminoaspartate <=> Quinolinate. Quinolinate + 2 H2O + Orthophosphate <=> Iminoaspartate + Glycerone phosphate (R04292, EC 2.5.1.72). Catalysed by quinolinate synthase: TO73_1020.
3. Quinolinate <=> Nicotinate D-ribonucleotide. Nicotinate D-ribonucleotide + Diphosphate + CO2 <=> Quinolinate + 5-Phospho-alpha-D-ribose 1-diphosphate (R03348, EC 2.4.2.19). Catalysed by nicotinate-nucleotide pyrophosphorylase (carboxylating): TO73_1023.
4. Nicotinate D-ribonucleotide <=> Deamino-NAD+. ATP + Nicotinate D-ribonucleotide <=> Diphosphate + Deamino-NAD+ (R03005, EC 2.7.7.18). Catalysed by nicotinate-nucleotide adenylyltransferase: TO73_0217.
5. Deamino-NAD+ <=> NAD+. ATP + Deamino-NAD+ + Ammonia <=> AMP + Diphosphate + NAD+ (R00189, EC 6.3.1.5). Catalysed by NAD+ synthase: TO73_0103.

[Pentose phosphate pathway, non-oxidative phase, fructose-6P => ribose-5P (module M00007, complete in this genome)]
1. D-Fructose 6-phosphate + D-Glyceraldehyde 3-phosphate <=> D-Erythrose 4-phosphate + D-Xylulose 5-phosphate (R01067, EC 2.2.1.1). Catalysed by transketolase: TO73_1893.
2. D-Erythrose 4-phosphate + D-Fructose 6-phosphate <=> Sedoheptulose 7-phosphate + D-Glyceraldehyde 3-phosphate. Sedoheptulose 7-phosphate + D-Glyceraldehyde 3-phosphate <=> D-Erythrose 4-phosphate + D-Fructose 6-phosphate (R08575, EC 2.2.1.2). Catalysed by transaldolase: TO73_1653.
3. Sedoheptulose 7-phosphate + D-Glyceraldehyde 3-phosphate <=> D-Ribose 5-phosphate + D-Xylulose 5-phosphate (R01641, EC 2.2.1.1). Catalysed by transketolase: TO73_1893.
4. D-Xylulose 5-phosphate <=> D-Ribulose 5-phosphate. D-Ribulose 5-phosphate <=> D-Xylulose 5-phosphate (R01529, EC 5.1.3.1). Catalysed by ribulose-phosphate 3-epimerase: TO73_1891.
5. D-Ribulose 5-phosphate <=> D-Ribose 5-phosphate. D-Ribose 5-phosphate <=> D-Ribulose 5-phosphate (R01056, EC 5.3.1.6). Catalysed by ribose 5-phosphate isomerase A: TO73_1732.

[Coenzyme A biosynthesis, pantothenate => CoA (module M00120, complete in this genome)]
1. Pantothenate <=> D-4'-Phosphopantothenate. ATP + Pantothenate <=> ADP + D-4'-Phosphopantothenate (R03018, EC 2.7.1.33). Catalysed by type III pantothenate kinase: TO73_0567.
2. D-4'-Phosphopantothenate <=> (R)-4'-Phosphopantothenoyl-L-cysteine. CTP + D-4'-Phosphopantothenate + L-Cysteine <=> CMP + Diphosphate + (R)-4'-Phosphopantothenoyl-L-cysteine (R04231, EC 6.3.2.5). Catalysed by phosphopantothenoylcysteine decarboxylase / phosphopantothenate---cysteine ligase: TO73_0430.
3. (R)-4'-Phosphopantothenoyl-L-cysteine <=> Pantetheine 4'-phosphate. (R)-4'-Phosphopantothenoyl-L-cysteine <=> Pantetheine 4'-phosphate + CO2 (R03269, EC 4.1.1.36). Catalysed by phosphopantothenoylcysteine decarboxylase / phosphopantothenate---cysteine ligase: TO73_0430.
4. Pantetheine 4'-phosphate <=> Dephospho-CoA. ATP + Pantetheine 4'-phosphate <=> Diphosphate + Dephospho-CoA (R03035, EC 2.7.7.3). Catalysed by pantetheine-phosphate adenylyltransferase: TO73_1084.
5. Dephospho-CoA <=> CoA. ATP + Dephospho-CoA <=> ADP + CoA (R00130, EC 2.7.1.24). Catalysed by dephospho-CoA kinase: TO73_0721.

[Molybdenum cofactor biosynthesis, GTP => molybdenum cofactor (module M00880, complete in this genome)]
1. GTP <=> (8S)-3',8-Cyclo-7,8-dihydroguanosine 5'-triphosphate. GTP + S-Adenosyl-L-methionine + Reduced acceptor <=> (8S)-3',8-Cyclo-7,8-dihydroguanosine 5'-triphosphate + 5'-Deoxyadenosine + L-Methionine + Acceptor (R09394, EC 4.1.99.22). Catalysed by GTP 3',8-cyclase: TO73_0363.
2. (8S)-3',8-Cyclo-7,8-dihydroguanosine 5'-triphosphate <=> Precursor Z. (8S)-3',8-Cyclo-7,8-dihydroguanosine 5'-triphosphate + H2O <=> Precursor Z + Diphosphate (R11372, EC 4.6.1.17). Catalysed by cyclic pyranopterin monophosphate synthase: TO73_2164.
3. Precursor Z <=> Molybdopterin. Precursor Z + 2 Thiocarboxy-[sulfur-carrier protein] <=> Molybdopterin + 2 Sulfur-carrier protein (R09395, EC 2.8.1.12). Catalysed by MoaE-MoaD fusion protein: TO73_2348.
4. Molybdopterin <=> Adenylated molybdopterin. ATP + Molybdopterin <=> Diphosphate + Adenylated molybdopterin (R09726, EC 2.7.7.75). Catalysed by molybdopterin adenylyltransferase: TO73_2190.
5. Adenylated molybdopterin <=> Molybdoenzyme molybdenum cofactor. Adenylated molybdopterin + Molybdate <=> Molybdoenzyme molybdenum cofactor + AMP + H2O (R09735, EC 2.10.1.1). Catalysed by molybdopterin molybdotransferase: TO73_1898.

[Adenine ribonucleotide biosynthesis, IMP => ADP,ATP (module M00049, complete in this genome)]
1. IMP <=> N6-(1,2-Dicarboxyethyl)-AMP. GTP + IMP + L-Aspartate <=> GDP + Orthophosphate + N6-(1,2-Dicarboxyethyl)-AMP (R01135, EC 6.3.4.4). Catalysed by adenylosuccinate synthase: TO73_2025.
2. N6-(1,2-Dicarboxyethyl)-AMP <=> AMP. N6-(1,2-Dicarboxyethyl)-AMP <=> Fumarate + AMP (R01083, EC 4.3.2.2). Catalysed by adenylosuccinate lyase: TO73_0447.
3. AMP <=> ADP. ATP + AMP <=> 2 ADP (R00127, EC 2.7.4.3). Catalysed by adenylate kinase: TO73_0397.
4. ADP <=> ATP. ATP + NDP <=> ADP + Nucleoside triphosphate (R00331, EC 2.7.4.6). Catalysed by nucleoside-diphosphate kinase: TO73_2170.

[C1-unit interconversion, prokaryotes (module M00140, complete in this genome)]
1. Tetrahydrofolate <=> 5,10-Methylenetetrahydrofolate. 5,10-Methylenetetrahydrofolate + Glycine + H2O <=> Tetrahydrofolate + L-Serine (R00945, EC 2.1.2.1). Catalysed by glycine hydroxymethyltransferase: TO73_0437.
2. 5,10-Methylenetetrahydrofolate <=> 5,10-Methenyltetrahydrofolate. 5,10-Methylenetetrahydrofolate + NADP+ <=> 5,10-Methenyltetrahydrofolate + NADPH (R01220, EC 1.5.1.5). Catalysed by methylenetetrahydrofolate dehydrogenase (NADP+) / methenyltetrahydrofolate cyclohydrolase: TO73_0753.
3. 5,10-Methenyltetrahydrofolate <=> 10-Formyltetrahydrofolate. 5,10-Methenyltetrahydrofolate + H2O <=> 10-Formyltetrahydrofolate + H+ (R01655, EC 3.5.4.9). Catalysed by methylenetetrahydrofolate dehydrogenase (NADP+) / methenyltetrahydrofolate cyclohydrolase: TO73_0753.
4. 10-Formyltetrahydrofolate <=> Tetrahydrofolate. Tetrahydrofolate + Formate + ATP <=> ADP + Orthophosphate + 10-Formyltetrahydrofolate (R00943, EC 6.3.4.3). Catalysed by formate--tetrahydrofolate ligase: TO73_0165.

[Glycine cleavage system (module M00621, complete in this genome)]
1. Glycine + Lipoylprotein <=> [Protein]-S8-aminomethyldihydrolipoyllysine + CO2 (R03425, EC 1.4.4.2). Catalysed by glycine cleavage system P protein (glycine dehydrogenase) subunit 1: TO73_1777; glycine cleavage system P protein (glycine dehydrogenase) subunit 2: TO73_1776.
2. [Protein]-S8-aminomethyldihydrolipoyllysine + Tetrahydrofolate <=> Dihydrolipoylprotein + 5,10-Methylenetetrahydrofolate + Ammonia (R04125, EC 2.1.2.10). Catalysed by glycine cleavage system T protein (aminomethyltransferase): TO73_1779.
3. Dihydrolipoylprotein <=> Lipoylprotein. Dihydrolipoylprotein + NAD+ <=> Lipoylprotein + NADH + H+ (R03815, EC 1.8.1.4). Catalysed by dihydrolipoyl dehydrogenase: TO73_0136, TO73_0156.
4. From the substrate of step 2: Glycine + Tetrahydrofolate <=> Ammonia + 5,10-Methylenetetrahydrofolate. Glycine + Tetrahydrofolate + NAD+ <=> 5,10-Methylenetetrahydrofolate + Ammonia + CO2 + NADH + H+ (R01221, EC 1.4.1.27). Catalysed by glycine cleavage system P protein (glycine dehydrogenase) subunit 1: TO73_1777; glycine cleavage system P protein (glycine dehydrogenase) subunit 2: TO73_1776; dihydrolipoyl dehydrogenase: TO73_0136, TO73_0156; glycine cleavage system T protein (aminomethyltransferase): TO73_1779; glycine cleavage system H protein: TO73_1778.

[Leucine biosynthesis, 2-oxoisovalerate => 2-oxoisocaproate (module M00432, complete in this genome)]
1. 3-Methyl-2-oxobutanoic acid + Acetyl-CoA <=> alpha-Isopropylmalate. alpha-Isopropylmalate + CoA <=> Acetyl-CoA + 3-Methyl-2-oxobutanoic acid + H2O (R01213, EC 2.3.3.13). Catalysed by 2-isopropylmalate synthase: TO73_1338, TO73_1340.
2. alpha-Isopropylmalate => (2R,3S)-3-Isopropylmalate. alpha-Isopropylmalate <=> 2-Isopropylmaleate + H2O (R03968, EC 4.2.1.33). Catalysed by 3-isopropylmalate/(R)-2-methylmalate dehydratase large subunit: TO73_1427; 3-isopropylmalate/(R)-2-methylmalate dehydratase small subunit: TO73_1428. Then: (2R,3S)-3-Isopropylmalate <=> 2-Isopropylmaleate + H2O (R04001, EC 4.2.1.33). Catalysed by 3-isopropylmalate/(R)-2-methylmalate dehydratase large subunit: TO73_1427; 3-isopropylmalate/(R)-2-methylmalate dehydratase small subunit: TO73_1428.
3. (2R,3S)-3-Isopropylmalate <=> 4-Methyl-2-oxopentanoate. (2R,3S)-3-Isopropylmalate + NAD+ <=> (2S)-2-Isopropyl-3-oxosuccinate + NADH + H+ (R04426, EC 1.1.1.85). Catalysed by 3-isopropylmalate dehydrogenase: TO73_1429. Then: 4-Methyl-2-oxopentanoate + CO2 <=> (2S)-2-Isopropyl-3-oxosuccinate (R01652). Non-enzymatic.

[Fatty acid biosynthesis, initiation (module M00082, complete in this genome)]
1. Acetyl-CoA <=> Malonyl-CoA. ATP + Acetyl-CoA + HCO3- <=> ADP + Orthophosphate + Malonyl-CoA (R00742, EC 6.4.1.2). Catalysed by acetyl-CoA carboxylase, biotin carboxylase subunit: TO73_0750; acetyl-CoA carboxylase carboxyl transferase subunit alpha: TO73_0230; acetyl-CoA carboxylase carboxyl transferase subunit beta: TO73_0229; acetyl-CoA carboxylase biotin carboxyl carrier protein: TO73_0749.
2. Malonyl-CoA <=> Malonyl-[acyl-carrier protein]. Malonyl-CoA + Acyl-carrier protein <=> CoA + Malonyl-[acyl-carrier protein] (R01626, EC 2.3.1.39). Catalysed by [acyl-carrier-protein] S-malonyltransferase: TO73_0663.
3. From the substrate of step 1: Acetyl-CoA <=> Acetyl-[acyl-carrier protein]. Reaction R01624. No gene is listed for this step.
4. Acetyl-[acyl-carrier protein] + Malonyl-[acyl-carrier protein] <=> Acetoacetyl-[acp]. Reaction R04355 (TO73_1551), as in step 1 of module M00083.
  Alternative to steps 3-4: Acetyl-CoA + Malonyl-[acyl-carrier protein] <=> Acetoacetyl-[acp]. Acetyl-CoA + Malonyl-[acyl-carrier protein] <=> Acetoacetyl-[acp] + CoA + CO2 (R10707, EC 2.3.1.180). Catalysed by 3-oxoacyl-[acyl-carrier-protein] synthase III: TO73_0664, TO73_0928.

[Lipoic acid biosynthesis, plants and bacteria, octanoyl-ACP => dihydrolipoyl-E2/H (module M00881, complete in this genome)]
1. Octanoyl-[acp] <=> [Lipoyl-carrier protein E2]-N6-octanoyl-L-lysine. Octanoyl-[acp] + Lipoyl-carrier protein E2 <=> [Lipoyl-carrier protein E2]-N6-octanoyl-L-lysine + Acyl-carrier protein (R12427, EC 2.3.1.181). Catalysed by lipoyl(octanoyl) transferase: TO73_0132.
2. [Lipoyl-carrier protein E2]-N6-octanoyl-L-lysine <=> Enzyme N6-(dihydrolipoyl)lysine. [Lipoyl-carrier protein E2]-N6-octanoyl-L-lysine + [Fe-S] cluster scaffold protein carrying a [4Fe-4S]2+ cluster + 2 S-Adenosyl-L-methionine + 2 Reduced [2Fe-2S] ferredoxin + 8 H+ <=> Enzyme N6-(dihydrolipoyl)lysine + [Fe-S] cluster scaffold protein + 2 Hydrogen sulfide + 4 Fe2+ + 2 L-Methionine + 2 5'-Deoxyadenosine + 2 Oxidized [2Fe-2S] ferredoxin (R12423, EC 2.8.1.8). Catalysed by lipoyl synthase: TO73_0133.
3. From the substrate of step 1: Octanoyl-[acp] <=> [Glycine cleavage system H]-N6-octanoyl-L-lysine. Octanoyl-[acp] + Glycine cleavage system H <=> [Glycine cleavage system H]-N6-octanoyl-L-lysine + Acyl-carrier protein (R12428, EC 2.3.1.181). Catalysed by lipoyl(octanoyl) transferase: TO73_0132.
4. [Glycine cleavage system H]-N6-octanoyl-L-lysine <=> Dihydrolipoylprotein. [Glycine cleavage system H]-N6-octanoyl-L-lysine + [Fe-S] cluster scaffold protein carrying a [4Fe-4S]2+ cluster + 2 S-Adenosyl-L-methionine + 2 Reduced [2Fe-2S] ferredoxin + 8 H+ <=> Dihydrolipoylprotein + [Fe-S] cluster scaffold protein + 2 Hydrogen sulfide + 4 Fe2+ + 2 L-Methionine + 2 5'-Deoxyadenosine + 2 Oxidized [2Fe-2S] ferredoxin (R12424, EC 2.8.1.8). Catalysed by lipoyl synthase: TO73_0133.

[Zeaxanthin biosynthesis, lycopene => beta-carotene => zeaxanthin (module M01045, complete in this genome)]
1. Lycopene <=> gamma-Carotene (R05341, EC 5.5.1.19). Catalysed by lycopene beta-cyclase: TO73_1252.
2. gamma-Carotene <=> beta-Carotene (R03824, EC 5.5.1.19). Catalysed by lycopene beta-cyclase: TO73_1252.
3. beta-Carotene => beta-Cryptoxanthin. beta-Carotene + 2 Reduced ferredoxin + H+ + Oxygen <=> beta-Cryptoxanthin + 2 Oxidized ferredoxin + H2O (R07558, EC 1.14.15.24). Catalysed by beta-carotene 3-hydroxylase: TO73_1251.
4. beta-Cryptoxanthin => Zeaxanthin. beta-Cryptoxanthin + 2 Reduced ferredoxin + H+ + Oxygen <=> Zeaxanthin + 2 Oxidized ferredoxin + H2O (R07559, EC 1.14.15.24). Catalysed by beta-carotene 3-hydroxylase: TO73_1251.

[C10-C20 isoprenoid biosynthesis, bacteria (module M00364, complete in this genome)]
1. Dimethylallyl diphosphate + Isopentenyl diphosphate <=> Geranyl diphosphate. Dimethylallyl diphosphate + Isopentenyl diphosphate <=> Diphosphate + Geranyl diphosphate (R01658, EC 2.5.1.1). Catalysed by geranylgeranyl diphosphate synthase, type II: TO73_0361.
2. Geranyl diphosphate + Isopentenyl diphosphate <=> trans,trans-Farnesyl diphosphate. Geranyl diphosphate + Isopentenyl diphosphate <=> Diphosphate + trans,trans-Farnesyl diphosphate (R02003, EC 2.5.1.10). Catalysed by geranylgeranyl diphosphate synthase, type II: TO73_0361.
3. trans,trans-Farnesyl diphosphate + Isopentenyl diphosphate <=> Geranylgeranyl diphosphate. trans,trans-Farnesyl diphosphate + Isopentenyl diphosphate <=> Diphosphate + Geranylgeranyl diphosphate (R02061, EC 2.5.1.29). Catalysed by geranylgeranyl diphosphate synthase, type II: TO73_0361.

[Proline biosynthesis, glutamate => proline (module M00015, complete in this genome)]
1. L-Glutamate <=> L-Glutamyl 5-phosphate. ATP + L-Glutamate <=> ADP + L-Glutamyl 5-phosphate (R00239, EC 2.7.2.11). Catalysed by glutamate 5-kinase: TO73_2358.
2. L-Glutamyl 5-phosphate <=> L-Glutamate 5-semialdehyde. L-Glutamate 5-semialdehyde + Orthophosphate + NADP+ <=> L-Glutamyl 5-phosphate + NADPH + H+ (R03313, EC 1.2.1.41). Catalysed by glutamate-5-semialdehyde dehydrogenase: TO73_2357.
3. L-Glutamate 5-semialdehyde <=> (S)-1-Pyrroline-5-carboxylate. L-Glutamate 5-semialdehyde <=> (S)-1-Pyrroline-5-carboxylate + H2O (R03314). Non-enzymatic.
4. (S)-1-Pyrroline-5-carboxylate <=> L-Proline. L-Proline + NADP+ <=> (S)-1-Pyrroline-5-carboxylate + NADPH + H+ (R01251, EC 1.5.1.2). Catalysed by pyrroline-5-carboxylate reductase: TO73_1689.

[Pyruvate oxidation, pyruvate => acetyl-CoA (module M00307, complete in this genome)]
1. Pyruvate + Thiamin diphosphate => 2-(alpha-Hydroxyethyl)thiamine diphosphate. Pyruvate + Thiamin diphosphate <=> 2-(alpha-Hydroxyethyl)thiamine diphosphate + CO2 (R00014, EC 1.2.4.1, 2.2.1.6). Catalysed by pyruvate dehydrogenase E1 component subunit alpha: TO73_1096; pyruvate dehydrogenase E1 component subunit beta: TO73_1095; pyruvate dehydrogenase E1 component: TO73_2201; acetolactate synthase I/II/III large subunit: TO73_1343; acetolactate synthase I/III small subunit: TO73_1342.
2. 2-(alpha-Hydroxyethyl)thiamine diphosphate + Enzyme N6-(lipoyl)lysine <=> [Dihydrolipoyllysine-residue acetyltransferase] S-acetyldihydrolipoyllysine + Thiamin diphosphate (R03270, EC 1.2.4.1). Catalysed by pyruvate dehydrogenase E1 component subunit alpha: TO73_1096; pyruvate dehydrogenase E1 component subunit beta: TO73_1095; pyruvate dehydrogenase E1 component: TO73_2201.
3. [Dihydrolipoyllysine-residue acetyltransferase] S-acetyldihydrolipoyllysine => Acetyl-CoA + Enzyme N6-(dihydrolipoyl)lysine. Acetyl-CoA + Enzyme N6-(dihydrolipoyl)lysine <=> CoA + [Dihydrolipoyllysine-residue acetyltransferase] S-acetyldihydrolipoyllysine (R02569, EC 2.3.1.12). Catalysed by pyruvate dehydrogenase E2 component (dihydrolipoyllysine-residue acetyltransferase): TO73_2200.
  Alternative to steps 1-3: Pyruvate <=> Acetyl-CoA. Pyruvate + CoA + NAD+ <=> Acetyl-CoA + CO2 + NADH + H+ (R00209, EC 1.2.1.104). Catalysed by pyruvate dehydrogenase E1 component subunit alpha: TO73_1096; pyruvate dehydrogenase E1 component subunit beta: TO73_1095; pyruvate dehydrogenase E1 component: TO73_2201; dihydrolipoyl dehydrogenase: TO73_0136, TO73_0156; pyruvate dehydrogenase E2 component (dihydrolipoyllysine-residue acetyltransferase): TO73_2200. Alternatively: 2 Reduced ferredoxin + Acetyl-CoA + CO2 + 2 H+ <=> 2 Oxidized ferredoxin + Pyruvate + CoA (R01196, EC 1.2.7.11). Catalysed by 2-oxoglutarate/2-oxoacid ferredoxin oxidoreductase subunit alpha: TO73_2162; 2-oxoglutarate/2-oxoacid ferredoxin oxidoreductase subunit beta: TO73_2163.
4. Enzyme N6-(dihydrolipoyl)lysine <=> Enzyme N6-(lipoyl)lysine. Reaction R07618 (TO73_0136, TO73_0156), as in step 6 of module M00009.

[Arginine biosynthesis, ornithine => arginine (module M00844, complete in this genome)]
1. Carbamoyl phosphate + L-Ornithine <=> L-Citrulline. Carbamoyl phosphate + L-Ornithine <=> Orthophosphate + L-Citrulline (R01398, EC 2.1.3.3). Catalysed by ornithine carbamoyltransferase: TO73_1327.
2. L-Citrulline + L-Aspartate <=> N-(L-Arginino)succinate. ATP + L-Citrulline + L-Aspartate <=> AMP + Diphosphate + N-(L-Arginino)succinate (R01954, EC 6.3.4.5). Catalysed by argininosuccinate synthase: TO73_0159.
3. N-(L-Arginino)succinate <=> L-Arginine + Fumarate. N-(L-Arginino)succinate <=> Fumarate + L-Arginine (R01086, EC 4.3.2.1). Catalysed by argininosuccinate lyase: TO73_0160, TO73_0725.

[Glycogen biosynthesis, glucose-1P => glycogen/starch (module M00854, complete in this genome)]
1. D-Glucose 1-phosphate <=> UDP-glucose. Reaction R00289. No gene is listed for this step.
2. UDP-glucose <=> Amylose. Reaction R00292. No gene is listed for this step.
3. From the substrate of step 1: D-Glucose 1-phosphate <=> ADP-glucose. ATP + D-Glucose 1-phosphate <=> Diphosphate + ADP-glucose (R00948, EC 2.7.7.27). Catalysed by glucose-1-phosphate adenylyltransferase: TO73_0352.
4. ADP-glucose <=> Amylose. ADP-glucose + Amylose <=> ADP + Amylose (R02421, EC 2.4.1.21). Catalysed by starch synthase: TO73_0356.
5. Amylose <=> Starch (R02110, EC 2.4.1.18). Catalysed by 1,4-alpha-glucan branching enzyme: TO73_0101.

[UDP-Gal biosynthesis, Gal => UDP-Gal (module M00554, complete in this genome)]
1. alpha-D-Galactose <=> alpha-D-Galactose 1-phosphate. ATP + alpha-D-Galactose <=> ADP + alpha-D-Galactose 1-phosphate (R01092, EC 2.7.1.6). Catalysed by galactokinase: TO73_1036.
2. alpha-D-Galactose 1-phosphate <=> UDP-alpha-D-galactose. UDP-glucose + alpha-D-Galactose 1-phosphate <=> D-Glucose 1-phosphate + UDP-alpha-D-galactose (R00955, EC 2.7.7.12). Catalysed by UDPglucose--hexose-1-phosphate uridylyltransferase: TO73_1798.

[Proline degradation, proline => glutamate (module M00970, complete in this genome)]
1. L-Proline <=> (S)-1-Pyrroline-5-carboxylate. L-Proline + Quinone <=> (S)-1-Pyrroline-5-carboxylate + Hydroquinone (R01253, EC 1.5.5.2). Catalysed by proline dehydrogenase: TO73_2031.
2. (S)-1-Pyrroline-5-carboxylate <=> L-Glutamate 5-semialdehyde. L-Glutamate 5-semialdehyde <=> (S)-1-Pyrroline-5-carboxylate + H2O (R03314). Non-enzymatic.
3. L-Glutamate 5-semialdehyde <=> L-Glutamate. L-Glutamate 5-semialdehyde + NADP+ + H2O <=> L-Glutamate + NADPH + H+ (R13148, EC 1.2.1.88). Catalysed by 1-pyrroline-5-carboxylate dehydrogenase: TO73_2030.

[GDP-L-Fuc biosynthesis, GDP-Man => GDP-L-Fuc (module M01016, complete in this genome)]
1. GDP-mannose <=> GDP-4-dehydro-6-deoxy-D-mannose. GDP-mannose <=> GDP-4-dehydro-6-deoxy-D-mannose + H2O (R00888, EC 4.2.1.47). Catalysed by GDPmannose 4,6-dehydratase: TO73_0779.
2. GDP-4-dehydro-6-deoxy-D-mannose <=> GDP-L-fucose. GDP-L-fucose + NADP+ <=> GDP-4-dehydro-6-deoxy-D-mannose + NADPH + H+ (R05692, EC 1.1.1.271). Catalysed by GDP-L-fucose synthase: TO73_0780.

[beta-Oxidation (module M00087, partly present)]
1. Palmitoyl-CoA <=> trans-Hexadec-2-enoyl-CoA. Palmitoyl-CoA + FAD <=> trans-Hexadec-2-enoyl-CoA + FADH2 (R01279, EC 1.3.8.7). Catalysed by acyl-CoA dehydrogenase: TO73_0830, TO73_0904, TO73_1043.
2. trans-Hexadec-2-enoyl-CoA <=> (S)-3-Hydroxyhexadecanoyl-CoA. Reaction R04738. No gene is listed for this step.
3. (S)-3-Hydroxyhexadecanoyl-CoA <=> 3-Oxopalmitoyl-CoA. (S)-3-Hydroxyhexadecanoyl-CoA + NAD+ <=> 3-Oxopalmitoyl-CoA + NADH + H+ (R04737, EC 1.1.1.35). Catalysed by 3-hydroxyacyl-CoA dehydrogenase: TO73_1062.
4. 3-Oxopalmitoyl-CoA <=> Tetradecanoyl-CoA + Acetyl-CoA. Tetradecanoyl-CoA + Acetyl-CoA <=> CoA + 3-Oxopalmitoyl-CoA (R03991, EC 2.3.1.16). Catalysed by acetyl-CoA acyltransferase: TO73_0831, TO73_1061.
5. Tetradecanoyl-CoA <=> trans-Tetradec-2-enoyl-CoA. Tetradecanoyl-CoA + FAD <=> trans-Tetradec-2-enoyl-CoA + FADH2 (R03990, EC 1.3.8.7). Catalysed by acyl-CoA dehydrogenase: TO73_0830, TO73_0904, TO73_1043.
6. trans-Tetradec-2-enoyl-CoA <=> (S)-3-Hydroxytetradecanoyl-CoA. Reaction R04740. No gene is listed for this step.
7. (S)-3-Hydroxytetradecanoyl-CoA <=> 3-Oxotetradecanoyl-CoA. (S)-3-Hydroxytetradecanoyl-CoA + NAD+ <=> 3-Oxotetradecanoyl-CoA + NADH (R04739, EC 1.1.1.35). Catalysed by 3-hydroxyacyl-CoA dehydrogenase: TO73_1062.
8. 3-Oxotetradecanoyl-CoA <=> Lauroyl-CoA + Acetyl-CoA. Lauroyl-CoA + Acetyl-CoA <=> CoA + 3-Oxotetradecanoyl-CoA (R03858, EC 2.3.1.16). Catalysed by acetyl-CoA acyltransferase: TO73_0831, TO73_1061.
9. Lauroyl-CoA <=> 2-trans-Dodecenoyl-CoA. Lauroyl-CoA + FAD <=> 2-trans-Dodecenoyl-CoA + FADH2 (R03857, EC 1.3.8.7). Catalysed by acyl-CoA dehydrogenase: TO73_0830, TO73_0904, TO73_1043.
10. 2-trans-Dodecenoyl-CoA <=> (S)-3-Hydroxydodecanoyl-CoA. Reaction R04170. No gene is listed for this step.
11. (S)-3-Hydroxydodecanoyl-CoA <=> 3-Oxododecanoyl-CoA. (S)-3-Hydroxydodecanoyl-CoA + NAD+ <=> 3-Oxododecanoyl-CoA + NADH + H+ (R04741, EC 1.1.1.35). Catalysed by 3-hydroxyacyl-CoA dehydrogenase: TO73_1062.
12. 3-Oxododecanoyl-CoA <=> Decanoyl-CoA + Acetyl-CoA. Decanoyl-CoA + Acetyl-CoA <=> CoA + 3-Oxododecanoyl-CoA (R04742, EC 2.3.1.16). Catalysed by acetyl-CoA acyltransferase: TO73_0831, TO73_1061.
13. Decanoyl-CoA <=> trans-Dec-2-enoyl-CoA. Decanoyl-CoA + FAD <=> trans-Dec-2-enoyl-CoA + FADH2 (R04754, EC 1.3.8.7). Catalysed by acyl-CoA dehydrogenase: TO73_0830, TO73_0904, TO73_1043.
14. trans-Dec-2-enoyl-CoA <=> (S)-Hydroxydecanoyl-CoA. Reaction R04744. No gene is listed for this step.
15. (S)-Hydroxydecanoyl-CoA <=> 3-Oxodecanoyl-CoA. (S)-Hydroxydecanoyl-CoA + NAD+ <=> 3-Oxodecanoyl-CoA + NADH + H+ (R04743, EC 1.1.1.35). Catalysed by 3-hydroxyacyl-CoA dehydrogenase: TO73_1062.
16. 3-Oxodecanoyl-CoA <=> Octanoyl-CoA + Acetyl-CoA. Octanoyl-CoA + Acetyl-CoA <=> CoA + 3-Oxodecanoyl-CoA (R03778, EC 2.3.1.16). Catalysed by acetyl-CoA acyltransferase: TO73_0831, TO73_1061.
17. Octanoyl-CoA <=> trans-Oct-2-enoyl-CoA. Octanoyl-CoA + FAD <=> trans-Oct-2-enoyl-CoA + FADH2 (R03777, EC 1.3.8.7). Catalysed by acyl-CoA dehydrogenase: TO73_0830, TO73_0904, TO73_1043.
